One subsystem of AGORA2 Enterococcus faecium EnGen0375, a genome-scale metabolic model of Enterococcus faecium EnGen0375, version 2.01: 68 reactions and 43 genes.

- dTDP-4-amino-4,6-dideoxy-D-galactose <=> dTDP-3-oxo-4,6-dideoxy-D-glucose + Ammonium in the cytosol. dTDP-4-amino-4,6-dideoxy-D-glucose ammonia-lyase(dTDP-3-oxo-4,6-dideoxy-D-glucose-forming), encoded by E6A31_RS09245 or I575_RS05130.
- CMP + 2 proton + Plasmenylethanolamine <=> 1-Alkenyl-2-acylglycerol + CDP-ethanolamine(1-) in the cytosol. R07384, encoded by I575_RS17175 or mraY.
- N-Acetyl-beta-D-mannosaminyl-1,4-N-acetyl-D- glucosaminyldiphosphoundecaprenol + 45 CDPglycerol <=> 45 CMP + 45 proton + Prenol-45n teichoic acid in the cytosol. CDP-glycerol polyglycerophosphate glycerophosphotransferase, no gene assigned.
- 45 D-alanine + 45 ATP + Prenol-45n teichoic acid => 45 AMP + 45 Water + 45 Diphosphate + Prenol-45n teichoic acid-alanine substituted in the cytosol. D-alanine-polyphosphoribitol ligase, encoded by (dltC or I575_RS16975) and I575_RS16980 and I575_RS16970 and (I575_RS16960 or I575_RS16965).
- Peptidoglycan polymer (n-1 subunits) + Prenol-45n teichoic acid-alanine substituted <=> glycerol teichoic acid (n=45), linked, D-ala substituted + Undecaprenyl phosphate in the cytosol. Teichoic acid D-alanine substituted export, encoded by I575_RS17705 and (I575_RS14280 or I575_RS17710).
- UDP-N-acetyl-alpha-D-glucosamine(2-) + Undecaprenyl phosphate => UMP + Undecaprenyl diphospho N-acetyl-glucosamine in the cytosol. UDP-N-acetylglucosamine:undecaprenylphosphate N-acetylglucosamine -1-phosphate transferase (EC 2.7.8.33), encoded by I575_RS17645.
- Water + 30 UDP-N-acetyl-D-galactosamine(2-) + 30 UDPglucose <=> minor teichoic acid (acetylgalactosamine glucose phosphate, n=30) + 30 UDP + 30 UMP in the cytosol. Minor teichoic acid synthesis (n=30), no gene assigned.
- UDP-N-acetylmuramoyl-L-alanyl-gamma-D-glutamyl-L-lysyl-D-alanyl-D-alanine + Undecaprenyl phosphate => Undecaprenyl-diphospho-N-acetylmuramoyl-L-alanyl-gamma-D-glutamyl-L-lysyl-D-alanyl-D-alanine + UMP in the cytosol. phospho-N-acetylmuramoyl-pentapeptide-transferase (gamma-glutamate) (EC 2.7.8.13), encoded by I575_RS17175 or mraY.
- Undecaprenyl-diphospho-N-acetylmuramoyl-L-alanyl-gamma-D-glutamyl-L-lysyl-D-alanyl-D-alanine + UDP-N-acetyl-alpha-D-glucosamine(2-) => proton + Undecaprenyl-diphospho-N-acetylmuramoyl-(N-acetylglucosamine)-L-alanyl-gamma-D-glutamyl-L-lysyl-D-alanyl-D-alanine + UDP in the cytosol. UDP-N-acetylglucosamine-N-acetylmuramyl-(pentapeptide)pyrophosphoryl-undecaprenol N-acetylglucosamine transferase (EC 2.4.1.227), encoded by murG or I575_RS17185.
- ATP + Ammonium + Undecaprenyl-diphospho-N-acetylmuramoyl-(N-acetylglucosamine)-L-alanyl-gamma-D-glutamyl-L-lysyl-D-alanyl-D-alanine => ADP + proton + hydrogenphosphate + Undecaprenyl-diphospho-N-acetylmuramoyl-(N-acetylglucosamine)-L-alanyl-D-isoglutaminyl-L-lysyl-D-alanyl-D-alanine in the cytosol. glutamine synthetase (uaaGgla) (EC 6.3.1.2), encoded by I575_RS16800.
- Undecaprenyl phosphate + UDP-N-acetylmuramoyl-L-alanyl-D-glutamyl-meso-2,6-diaminopimeloyl-D-alanyl-D-alanine => Undecaprenyl-diphospho-N-acetylmuramoyl-L-alanyl-D-glutamyl-meso-2,6-diaminopimeloyl-D-alanyl-D-alanine + UMP in the cytosol. phospho-N-acetylmuramoyl-pentapeptide-transferase (meso-2,6-diaminopimelate) (EC 2.7.8.13), encoded by mraY or I575_RS17175.
- UDP-N-acetyl-alpha-D-glucosamine(2-) + Undecaprenyl-diphospho-N-acetylmuramoyl-L-alanyl-D-glutamyl-meso-2,6-diaminopimeloyl-D-alanyl-D-alanine => proton + Undecaprenyl-diphospho-N-acetylmuramoyl-(N-acetylglucosamine)-L-ala-D-glu-meso-2,6-diaminopimeloyl-D-ala-D-ala + UDP in the cytosol. UDP-N-acetylglucosamine-N-acetylmuramyl-(pentapeptide)pyrophosphoryl-undecaprenol N-acetylglucosamine transferase (EC 2.4.1.227), encoded by murG or I575_RS17185.
- ATP + Ammonium + Undecaprenyl-diphospho-N-acetylmuramoyl-(N-acetylglucosamine)-L-ala-D-glu-meso-2,6-diaminopimeloyl-D-ala-D-ala => ADP + proton + hydrogenphosphate + Undecaprenyl-diphospho-N-acetylmuramoyl-(N-acetylglucosamine)-L-alanyl-D-glutaminyl-meso-2,6-diaminopimeloyl-D-alanyl-D-alanine in the cytosol. glutamine synthetase (uaagmda) (EC 6.3.1.2), encoded by I575_RS16800.
- Peptidoglycan polymer (n-1 subunits) + proton + Undecaprenyl-diphospho-N-acetylmuramoyl-(N-acetylglucosamine)-L-ala-D-glu-meso-2,6-diaminopimeloyl-D-ala-D-ala => Peptidoglycan polymer (n subunits) + Carbon dioxide + Undecaprenyl diphosphate in the cytosol. Peptidoglycan subunit synthesis, encoded by I575_RS04150 or I575_RS04705 or I575_RS11405.
- Water + Undecaprenyl diphosphate => proton + hydrogenphosphate + Undecaprenyl phosphate in the cytosol. undecaprenyl-diphosphatase (EC 3.6.1.27), encoded by I575_RS11760 or E6A31_RS05850.
- Peptidoglycan polymer (n-1 subunits) + Prenol-45n teichoic acid-glucose substituted <=> glycerol teichoic acid (n=45), linked, glucose substituted + Undecaprenyl phosphate in the cytosol. Teichoic acid glucose substituted export, encoded by I575_RS17705 and (I575_RS17710 or I575_RS14280).
- Peptidoglycan polymer (n-1 subunits) + Prenol-45n teichoic acid <=> glycerol teichoic acid (n=45), linked, unsubstituted + Undecaprenyl phosphate in the cytosol. Teichoic acid unsubstituted export, encoded by (I575_RS14280 or I575_RS17710) and I575_RS17705.
- Prenol-45n teichoic acid + 45 UDPglucose <=> 45 proton + Prenol-45n teichoic acid-glucose substituted + 45 UDP in the cytosol. Polyglycerol-phosphate alpha-glucosyltransferase, encoded by I575_RS04495.
- Ethanolamine => Acetaldehyde + Ammonium in the cytosol. Ethanolamine ammonia-lyase (EC 4.3.1.7), encoded by purB or I575_RS11995.
- Acetyl-CoA + D-Glucosamine 1-phosphate => N-Acetyl-D-glucosamine 1-phosphate + Coenzyme A + proton in the cytosol. glucosamine-1-phosphate N-acetyltransferase (EC 2.3.1.157), encoded by 1138937.4.982_5_4.peg.
- ATP + Ammonium + Undecaprenyl-diphospho-N-acetylmuramoyl-(N-acetylglucosamine)-L-alanyl-D-glutamyl-L-lysyl-D-alanyl-D-alanine => ADP + proton + hydrogenphosphate + Undecaprenyl-diphospho-N-acetylmuramoyl-(N-acetylglucosamine)-L-alanyl-D-glutaminyl-L-lysyl-D-alanyl-D-alanine in the cytosol. glutamine synthetase (uaaAgld) (EC 6.3.1.2), encoded by I575_RS16800.
- Glycerol 3-phosphate + fa6coa,Iso-C16:0 CoA Isohexadecanoyl-CoA <=> 1-hexadecanoyl-sn-glycerol 3-phosphate + Coenzyme A in the cytosol. Hexadecanoyl(palmitoyl)-glycerol-3-phosphate O-acyltransferase, encoded by plsY or (I575_RS06955 and I575_RS12295).
- 1,2-Diisoheptadecanoyl-sn-glycerol + UDPglucose <=> proton + Monoglucosyl-1,2 diisoheptadecanoylglycerol + UDP in the cytosol. isoheptadecanoyl-UDP-glucosyltransferase (monoglucosyl), no gene assigned.
- Monoglucosyl-1,2 diisoheptadecanoylglycerol + UDPglucose <=> Diglucosyl-1,2 diisoheptadecanoylglycerol + proton + UDP in the cytosol. isoheptadecanoyl-UDP-glucosyltransferase (diglucosyl), no gene assigned.
- 24 CDPglycerol + Diglucosyl-1,2 diisoheptadecanoylglycerol <=> 24 CMP + 24 proton + Isoheptadecanoyllipoteichoic acid (n=24), linked, unsubstituted in the cytosol. isoheptadecanoyl-lipoteichoic acid synthesis (n=24), linked, unsubstituted (EC 2.7.8.12), no gene assigned.
- Isoheptadecanoyllipoteichoic acid (n=24), linked, unsubstituted + 24 UDPglucose <=> 24 proton + Isoheptadecanoyllipoteichoic acid (n=24), linked, glucose substituted + 24 UDP in the cytosol. Isoheptadecanoyl-lipoteichoic acid synthesis n=24 linked glucose substituted, encoded by I575_RS04495.
- 24 D-alanine + 24 ATP + Isoheptadecanoyllipoteichoic acid (n=24), linked, unsubstituted => 24 AMP + 24 Water + Isoheptadecanoyllipoteichoic acid (n=24), linked, D-alanine substituted + 24 Diphosphate in the cytosol. Isoheptadecanoyl-lipoteichoic acid synthesis n=24 unlinked D-alanine substituted, encoded by I575_RS16980.
- Isoheptadecanoyllipoteichoic acid (n=24), linked, unsubstituted + 24 UDP-N-acetyl-alpha-D-glucosamine(2-) <=> 24 proton + Isoheptadecanoyllipoteichoic acid (n=24), linked, N-acetyl-D-glucosamine + 24 UDP in the cytosol. isoheptadecanoyl-lipoteichoic acid synthesis (n=24), linked, N-acetylglucosamine substituted (EC 2.7.8.-), encoded by I575_RS17645.
- D-Glucosamine 1-phosphate <=> D-Glucosamine 6-phosphate in the cytosol. phosphoglucosamine mutase (EC 5.4.2.10), encoded by 1138937.4.1269_3.peg or 1138937.4.2503_3.peg.
- Glycerol 3-phosphate + Stearoyl-CoA (n-C18:0CoA) => 1-octadecanoyl-sn-glycerol 3-phosphate + Coenzyme A in the cytosol. Stearoyl-glycerol-3-phosphate O-acyltransferase, encoded by plsY or (I575_RS06955 and I575_RS12295).
- 1,2-Diacyl-sn-glycerol (dioctadecanoyl, n-C18:0) + UDPglucose => proton + Monoglucosyl-1,2 distearoylglycerol + UDP in the cytosol. Stearoyl-UDP-glucosyltransferase monoglucosyl, no gene assigned.
- Monoglucosyl-1,2 distearoylglycerol + UDPglucose => Diglucosyl-1,2 distearoylglycerol + proton + UDP in the cytosol. Stearoyl-UDP-glucosyltransferase diglucosyl, no gene assigned.
- 24 CDPglycerol + Diglucosyl-1,2 distearoylglycerol <=> 24 CMP + 24 proton + Stearoyllipoteichoic acid (n=24), linked, unsubstituted in the cytosol. stearoyl-lipoteichoic acid synthesis (n=24), linked, unsubstituted (EC 2.7.8.12), no gene assigned.
- Stearoyllipoteichoic acid (n=24), linked, unsubstituted + 24 UDPglucose <=> 24 proton + Stearoyllipoteichoic acid (n=24), linked, glucose substituted + 24 UDP in the cytosol. Stearoyl-lipoteichoic acsd synthesis n=24 linked glucose substituted, encoded by I575_RS04495.
- 24 D-alanine + 24 ATP + Stearoyllipoteichoic acid (n=24), linked, unsubstituted => 24 AMP + 24 Water + 24 Diphosphate + Stearoyllipoteichoic acid (n=24), linked, D-alanine substituted in the cytosol. Stearoyl-lipoteichoic acid synthesis n=24 unlinked D-alanine substituted, encoded by I575_RS16980.
- Stearoyllipoteichoic acid (n=24), linked, unsubstituted + 24 UDP-N-acetyl-alpha-D-glucosamine(2-) <=> 24 proton + Stearoyllipoteichoic acid (n=24), linked, N-acetyl-D-glucosamine + 24 UDP in the cytosol. stearoyl-lipoteichoic acid synthesis (n=24), linked, N-acetylglucosamine substituted (EC 2.7.8.-), encoded by I575_RS17645.
- Glycerol 3-phosphate + Tetradecanoyl-CoA (n-C14:0CoA) <=> 1-tetradecanoyl-sn-glycerol 3-phosphate + Coenzyme A in the cytosol. Tetradecanoyl-CoA(myristoyl)-glycerol-3-phosphate O-acyltransferase, encoded by plsY or (I575_RS12295 and I575_RS06955).
- dTDP-4-dehydro-6-deoxy-alpha-D-glucose(2-) => dTDP-4-dehydro-6-deoxy-L-mannose(2-) in the cytosol. DTDP-4-Dehydrorhamnose 3, 5-Epimerase (EC 5.1.3.13), encoded by I575_RS17670 or rfbC.
- 24 CDPglycerol + Diglucosyl-1,2 dianteisoheptadecanoylglycerol <=> Anteisoheptadecanoyllipoteichoic acid (n=24), linked, unsubstituted + 24 CMP + 24 proton in the cytosol. anteisoheptadecanoyl-lipoteichoic acid synthesis (n=24), linked, unsubstituted (EC 2.7.8.12), no gene assigned.
- Anteisoheptadecanoyllipoteichoic acid (n=24), linked, unsubstituted + 24 UDPglucose <=> Anteisoheptadecanoyllipoteichoic acid (n=24), linked, glucose substituted + 24 proton + 24 UDP in the cytosol. Anteisoheptadecanoyl-lipoteichoic acid synthesis n=24 linked glucose substituted, encoded by I575_RS04495.
- Anteisoheptadecanoyllipoteichoic acid (n=24), linked, unsubstituted + 24 D-alanine + 24 ATP => Anteisoheptadecanoyllipoteichoic acid (n=24), linked, D-alanine substituted + 24 AMP + 24 Water + 24 Diphosphate in the cytosol. Anteisoheptadecanoyl-lipoteichoic acid synthesis n=24 unlinked D-alanine substituted, encoded by I575_RS16980.
- Anteisoheptadecanoyllipoteichoic acid (n=24), linked, unsubstituted + 24 UDP-N-acetyl-alpha-D-glucosamine(2-) <=> Anteisoheptadecanoyllipoteichoic acid (n=24), linked, N-acetyl-D-glucosamine + 24 proton + 24 UDP in the cytosol. anteisoheptadecanoyl-lipoteichoic acid synthesis (n=24), linked, N-acetylglucosamine substituted (EC 2.7.8.-), encoded by I575_RS17645.
- Myristoyllipoteichoic acid (n=24), linked, unsubstituted + 24 UDPglucose <=> 24 proton + Myristoyllipoteichoic acid (n=24), linked, glucose substituted + 24 UDP in the cytosol. Myristoyl-lipoteichoic acid synthesis n=24 linked glucose substituted, encoded by I575_RS04495.
- Palmitoyllipoteichoic acid (n=24), linked, unsubstituted + 24 UDPglucose <=> 24 proton + Palmitoyllipoteichoic acid (n=24), linked, glucose substituted + 24 UDP in the cytosol. Palmitoyl-lipoteichoic acid synthesis n=24 linked glucose substituted, encoded by I575_RS04495.
- Anteisopentadecanoyllipoteichoic acid (n=24), linked, unsubstituted + 24 UDPglucose <=> Anteisopentadecanoyllipoteichoic acid (n=24), linked, glucose substituted + 24 proton + 24 UDP in the cytosol. Anteisopentadecanoyl-lipoteichoic acid synthesis n=24 linked glucose substituted, encoded by I575_RS04495.
- Isotetradecanoyllipoteichoic acid (n=24), linked, unsubstituted + 24 UDPglucose <=> 24 proton + Isotetradecanoyllipoteichoic acid (n=24), linked, glucose substituted + 24 UDP in the cytosol. Isotetradecanoyl-lipoteichoic acid synthesis n=24 linked glucose substituted, encoded by I575_RS04495.
- Isopentadecanoyllipoteichoic acid (n=24), linked, unsubstituted + 24 UDPglucose <=> 24 proton + Isopentadecanoyllipoteichoic acid (n=24), linked, glucose substituted + 24 UDP in the cytosol. Isopentadecanoyl-lipoteichoic acid synthesis n=24 linked glucose substituted, encoded by I575_RS04495.
- Isohexadecanoyllipoteichoic acid (n=24), linked, unsubstituted + 24 UDPglucose <=> 24 proton + Isohexadecanoyllipoteichoic acid (n=24), linked, glucose substituted + 24 UDP in the cytosol. Isohexadecanoyl-lipoteichoic acid synthesis n=24 linked glucose substituted, encoded by I575_RS04495.
- 24 D-alanine + 24 ATP + Myristoyllipoteichoic acid (n=24), linked, unsubstituted => 24 AMP + 24 Water + Myristoyllipoteichoic acid (n=24), linked, D-alanine substituted + 24 Diphosphate in the cytosol. Myristoyl-lipoteichoic acid synthesis n=24 unlinked D-alanine substituted, encoded by I575_RS16980.
- 24 D-alanine + 24 ATP + Palmitoyllipoteichoic acid (n=24), linked, unsubstituted => 24 AMP + 24 Water + Palmitoyllipoteichoic acid (n=24), linked, D-alanine substituted + 24 Diphosphate in the cytosol. Palmitoyl-lipoteichoic acid synthesis n=24 unlinked D-alanine substituted, encoded by I575_RS16980.
- Anteisopentadecanoyllipoteichoic acid (n=24), linked, unsubstituted + 24 D-alanine + 24 ATP => Anteisopentadecanoyllipoteichoic acid (n=24), linked, D-alanine substituted + 24 AMP + 24 Water + 24 Diphosphate in the cytosol. Anteisopentadecanoyl-lipoteichoic acid synthesis n=24 unlinked D-alanine substituted, encoded by I575_RS16980.
- 24 D-alanine + 24 ATP + Isotetradecanoyllipoteichoic acid (n=24), linked, unsubstituted => 24 AMP + 24 Water + Isotetradecanoyllipoteichoic acid (n=24), linked, D-alanine substituted + 24 Diphosphate in the cytosol. Isotetradecanoyl-lipoteichoic acid synthesis n=24 unlinked D-alanine substituted, encoded by I575_RS16980.
- 24 D-alanine + 24 ATP + Isopentadecanoyllipoteichoic acid (n=24), linked, unsubstituted => 24 AMP + 24 Water + Isopentadecanoyllipoteichoic acid (n=24), linked, D-alanine substituted + 24 Diphosphate in the cytosol. Isopentadecanoyl-lipoteichoic acid synthesis n=24 unlinked D-alanine substituted, encoded by I575_RS16980.
- 24 D-alanine + 24 ATP + Isohexadecanoyllipoteichoic acid (n=24), linked, unsubstituted => 24 AMP + 24 Water + Isohexadecanoyllipoteichoic acid (n=24), linked, D-alanine substituted + 24 Diphosphate in the cytosol. Isohexadecanoyl-lipoteichoic acid synthesis n=24 unlinked D-alanine substituted, encoded by I575_RS16980.
- Myristoyllipoteichoic acid (n=24), linked, unsubstituted + 24 UDP-N-acetyl-alpha-D-glucosamine(2-) <=> 24 proton + Myristoyllipoteichoic acid (n=24), linked, N-acetyl-D-glucosamine + 24 UDP in the cytosol. myristoyl-lipoteichoic acid synthesis (n=24), linked, N-acetylglucosamine substituted (EC 2.7.8.-), encoded by I575_RS17645.
- Palmitoyllipoteichoic acid (n=24), linked, unsubstituted + 24 UDP-N-acetyl-alpha-D-glucosamine(2-) <=> 24 proton + Palmitoyllipoteichoic acid (n=24), linked, N-acetyl-D-glucosamine + 24 UDP in the cytosol. palmitoyl-lipoteichoic acid synthesis (n=24), linked, N-acetylglucosamine substituted (EC 2.7.8.-), encoded by I575_RS17645.
- Anteisopentadecanoyllipoteichoic acid (n=24), linked, unsubstituted + 24 UDP-N-acetyl-alpha-D-glucosamine(2-) <=> Anteisopentadecanoyllipoteichoic acid (n=24), linked, N-acetyl-D-glucosamine + 24 proton + 24 UDP in the cytosol. anteisopentadecanoyl-lipoteichoic acid synthesis (n=24), linked, N-acetylglucosamine substituted (EC 2.7.8.-), encoded by I575_RS17645.
- Isotetradecanoyllipoteichoic acid (n=24), linked, unsubstituted + 24 UDP-N-acetyl-alpha-D-glucosamine(2-) <=> 24 proton + Isotetradecanoyllipoteichoic acid (n=24), linked, N-acetyl-D-glucosamine + 24 UDP in the cytosol. isotetradecanoyl-lipoteichoic acid synthesis (n=24), linked, N-acetylglucosamine substituted (EC 2.7.8.-), encoded by I575_RS17645.
- Isopentadecanoyllipoteichoic acid (n=24), linked, unsubstituted + 24 UDP-N-acetyl-alpha-D-glucosamine(2-) <=> 24 proton + Isopentadecanoyllipoteichoic acid (n=24), linked, N-acetyl-D-glucosamine + 24 UDP in the cytosol. isopentadecanoyl-lipoteichoic acid synthesis (n=24), linked, N-acetylglucosamine substituted (EC 2.7.8.-), encoded by I575_RS17645.
- Isohexadecanoyllipoteichoic acid (n=24), linked, unsubstituted + 24 UDP-N-acetyl-alpha-D-glucosamine(2-) <=> 24 proton + Isohexadecanoyllipoteichoic acid (n=24), linked, N-acetyl-D-glucosamine + 24 UDP in the cytosol. isohexadecanoyl-lipoteichoic acid synthesis (n=24), linked, N-acetylglucosamine substituted (EC 2.7.8.-), encoded by I575_RS17645.
- proton + Nicotinamide adenine dinucleotide phosphate - reduced + UDP-N-acetyl-3-O-(1-carboxyvinyl)-D-glucosamine => Nicotinamide adenine dinucleotide phosphate + UDP-N-acetylmuramate in the cytosol. UDP-N-acetylenolpyruvoylglucosamine reductase (EC 1.1.1.158), encoded by I575_RS16640 or murB.
- L-alanine + ATP + UDP-N-acetylmuramate => ADP + proton + hydrogenphosphate + UDP-N-acetylmuramoyl-L-alanine in the cytosol. UDP-N-acetylmuramoyl-L-alanine synthetase (EC 6.3.2.8), encoded by I575_RS10245.
- ATP + D-Glutamate + UDP-N-acetylmuramoyl-L-alanine => ADP + proton + hydrogenphosphate + UDP-N-acetylmuramoyl-L-alanyl-D-glutamate in the cytosol. UDP-N-acetylmuramoyl-L-alanyl-D-glutamate synthetase (EC 6.3.2.9), encoded by murD or I575_RS17180.
- ATP + L-lysine + UDP-N-acetylmuramoyl-L-alanyl-D-glutamate <=> ADP + proton + hydrogenphosphate + UDP-N-acetylmuramoyl-L-alanyl-alpha-D-glutamyl-L-lysine in the cytosol. UDP-N-acetylmuramoyl-L-alanyl-D-glutamate:L-lysine ligase, encoded by E6A31_RS08000 or I575_RS09550.
- meso-2,6-Diaminoheptanedioate + ATP + UDP-N-acetylmuramoyl-L-alanyl-D-glutamate => ADP + proton + hydrogenphosphate + UDP-N-acetylmuramoyl-L-alanyl-D-gamma-glutamyl-meso-2,6-diaminopimelate in the cytosol. UDP-N-acetylmuramoyl-L-alanyl-D-glutamyl-meso-2,6-diaminopimelate synthetase (EC 6.3.2.13), encoded by E6A31_RS09935.
- D-Alanyl-D-alanine + ATP + UDP-N-acetylmuramoyl-L-alanyl-D-gamma-glutamyl-meso-2,6-diaminopimelate => ADP + proton + hydrogenphosphate + UDP-N-acetylmuramoyl-L-alanyl-D-glutamyl-meso-2,6-diaminopimeloyl-D-alanyl-D-alanine in the cytosol. UDP-N-acetylmuramoyl-L-alanyl-D-glutamyl-meso-2,6-diaminopimeloyl-D-alanyl-D-alanine synthetase (EC 6.3.2.15), encoded by WP_002317074.1.
- proton + Nicotinamide adenine dinucleotide - reduced + UDP-N-acetyl-3-O-(1-carboxyvinyl)-D-glucosamine => Nicotinamide adenine dinucleotide + UDP-N-acetylmuramate in the cytosol. UDP-N-acetylmuramate:NADP+ oxidoreductase, encoded by murB.
- Farnesyl diphosphate + 8 Isopentenyl diphosphate => 8 Diphosphate + Undecaprenyl diphosphate in the cytosol. Undecaprenyl diphosphate synthase (EC 2.5.1.31), encoded by I575_RS09700.

Genes: I575_RS17645, E6A31_RS09245, I575_RS05130, dltC, I575_RS16975, I575_RS16980, I575_RS16970, I575_RS16960, I575_RS16965, E6A31_RS08000, I575_RS09550, I575_RS17175, mraY, purB, I575_RS11995, 1138937.4.982_5_4.peg, I575_RS16800, plsY, I575_RS06955, I575_RS12295, I575_RS04150, I575_RS04705, I575_RS11405, 1138937.4.1269_3.peg, 1138937.4.2503_3.peg, I575_RS04495, I575_RS17670, rfbC, I575_RS17705, I575_RS14280, I575_RS17710, E6A31_RS09935, murG, I575_RS17185, murD, I575_RS17180, I575_RS10245, I575_RS16640, murB, I575_RS11760, E6A31_RS05850, I575_RS09700, WP_002317074.1

Subsystem: Cell wall biosynthesis